# Lipoic acid metabolism - Lacticaseibacillus rhamnosus LOCK908
KEGG pathway lrc00785
Organism: Lacticaseibacillus rhamnosus LOCK908 (Prokaryotes > Bacteria > Bacilli > Lacticaseibacillus)
Derived from the reference map by orthology, which does not show that the pathway is active here.
Class: Metabolism > Metabolism of cofactors and vitamins

## Pyruvate oxidation, pyruvate => acetyl-CoA (module M00307, complete in this genome)
Step 1: Pyruvate + Thiamin diphosphate => 2-(alpha-Hydroxyethyl)thiamine diphosphate. Pyruvate + Thiamin diphosphate <=> 2-(alpha-Hydroxyethyl)thiamine diphosphate + CO2 (R00014, EC 1.2.4.1). Catalysed by pyruvate dehydrogenase E1 component subunit alpha: LOCK908_1371; pyruvate dehydrogenase E1 component subunit beta: LOCK908_1372.
Step 2: 2-(alpha-Hydroxyethyl)thiamine diphosphate + Enzyme N6-(lipoyl)lysine <=> [Dihydrolipoyllysine-residue acetyltransferase] S-acetyldihydrolipoyllysine + Thiamin diphosphate (R03270, EC 1.2.4.1). Catalysed by pyruvate dehydrogenase E1 component subunit alpha: LOCK908_1371; pyruvate dehydrogenase E1 component subunit beta: LOCK908_1372.
Step 3: [Dihydrolipoyllysine-residue acetyltransferase] S-acetyldihydrolipoyllysine => Acetyl-CoA + Enzyme N6-(dihydrolipoyl)lysine. Acetyl-CoA + Enzyme N6-(dihydrolipoyl)lysine <=> CoA + [Dihydrolipoyllysine-residue acetyltransferase] S-acetyldihydrolipoyllysine (R02569, EC 2.3.1.12). Catalysed by pyruvate dehydrogenase E2 component (dihydrolipoyllysine-residue acetyltransferase): LOCK908_1373.
- Alternative to steps 1-3: Pyruvate => Acetyl-CoA. Pyruvate + CoA + NAD+ <=> Acetyl-CoA + CO2 + NADH + H+ (R00209, EC 1.2.1.104). Catalysed by pyruvate dehydrogenase E1 component subunit alpha: LOCK908_1371; pyruvate dehydrogenase E1 component subunit beta: LOCK908_1372; dihydrolipoyl dehydrogenase: LOCK908_1374; pyruvate dehydrogenase E2 component (dihydrolipoyllysine-residue acetyltransferase): LOCK908_1373.
Step 4: Enzyme N6-(dihydrolipoyl)lysine <=> Enzyme N6-(lipoyl)lysine. Enzyme N6-(dihydrolipoyl)lysine + NAD+ <=> Enzyme N6-(lipoyl)lysine + NADH + H+ (R07618, EC 1.8.1.4). Catalysed by dihydrolipoyl dehydrogenase: LOCK908_1374.

## Further reactions
- Dihydrolipoylprotein <=> Lipoylprotein. Dihydrolipoylprotein + NAD+ <=> Lipoylprotein + NADH + H+ (R03815, EC 1.8.1.4). Catalysed by dihydrolipoyl dehydrogenase: LOCK908_1374.
- (R)-Lipoate => Lipoyl-AMP. ATP + (R)-Lipoate <=> Diphosphate + Lipoyl-AMP (R07770, EC 6.3.1.20). Catalysed by lipoate---protein ligase: LOCK908_1541.
- Octanoic acid => [Lipoyl-carrier protein E2]-N6-octanoyl-L-lysine. ATP + Octanoic acid + Lipoyl-carrier protein E2 <=> [Lipoyl-carrier protein E2]-N6-octanoyl-L-lysine + AMP + Diphosphate (R12429, EC 6.3.1.20). Catalysed by lipoate---protein ligase: LOCK908_1541.
- (R)-Lipoate => Lipoylprotein. ATP + (R)-Lipoate + Glycine cleavage system H <=> Lipoylprotein + AMP + Diphosphate (R12433, EC 6.3.1.20). Catalysed by lipoate---protein ligase: LOCK908_1541.
- Dihydrolipoate => Dihydrolipoyl-AMP. ATP + Dihydrolipoate <=> Dihydrolipoyl-AMP + Diphosphate (R12434). Catalysed by lipoate---protein ligase: LOCK908_1541.
- (R)-Lipoate => Enzyme N6-(lipoyl)lysine. ATP + (R)-Lipoate + Lipoyl-carrier protein E2 <=> Enzyme N6-(lipoyl)lysine + AMP + Diphosphate (R12449, EC 6.3.1.20). Catalysed by lipoate---protein ligase: LOCK908_1541.

## Modules complete in this genome
- Pyruvate oxidation, pyruvate => acetyl-CoA (M00307)
